Transport reactions in Homo sapiens (part 22 of 22)
Subsystem of blankName (saracardoso/Metabolic_Models), a genome-scale metabolic model of Homo sapiens. It holds 4034 reactions and 586 genes.

3906. Transport of Sphingomyelin (D18:1/15:0), Active Transport (MAR11700), EC 3.6.3.44
   ATP [cytosol] + H2O [cytosol] + Sm (D18:1/15:0), Sphingomyelin [cytosol] → ADP [cytosol] + H+ [cytosol] + Pi [cytosol] + Sm (D18:1/15:0), Sphingomyelin [extracellular]
   Genes: ABCB1 or ABCC1

3907. Transport of Sphingomyelin (D18:1/16:0) (MAR11633)
   Sm (D18:1/16:0), Sphingomyelin [cytosol] → Sm (D18:1/16:0), Sphingomyelin [extracellular] Closed in the default model.

3908. Transport of Sphingomyelin (D18:1/16:0), Vescicular Transport (MAR11703), EC 3.6.3.1
   Sm (D18:1/16:0), Sphingomyelin [extracellular] → Sm (D18:1/16:0), Sphingomyelin [cytosol]
   Evidence: PMID 11581500, 10856719

3909. Transport of Sphingomyelin (D18:1/16:0), Active Transport (MAR11702), EC 3.6.3.44
   ATP [cytosol] + H2O [cytosol] + Sm (D18:1/16:0), Sphingomyelin [cytosol] → ADP [cytosol] + H+ [cytosol] + Pi [cytosol] + Sm (D18:1/16:0), Sphingomyelin [extracellular]
   Genes: ABCB1 or ABCC1

3910. Transport of Sphingomyelin (D18:1/16:1) (MAR11634)
   Sm (D18:1/16:1), Sphingomyelin [cytosol] → Sm (D18:1/16:1), Sphingomyelin [extracellular] Closed in the default model.

3911. Transport of Sphingomyelin (D18:1/16:1), Vescicular Transport (MAR11705), EC 3.6.3.1
   Sm (D18:1/16:1), Sphingomyelin [extracellular] → Sm (D18:1/16:1), Sphingomyelin [cytosol]
   Evidence: PMID 11581500, 10856719

3912. Transport of Sphingomyelin (D18:1/16:1), Active Transport (MAR11704), EC 3.6.3.44
   ATP [cytosol] + H2O [cytosol] + Sm (D18:1/16:1), Sphingomyelin [cytosol] → ADP [cytosol] + H+ [cytosol] + Pi [cytosol] + Sm (D18:1/16:1), Sphingomyelin [extracellular]
   Genes: ABCB1 or ABCC1

3913. Transport of Sphingomyelin (D18:1/17:0) (MAR11635), EC 2.3.1.13
   Sm (D18:1/17:0), Sphingomyelin [cytosol] → Sm (D18:1/17:0), Sphingomyelin [extracellular] Closed in the default model.

3914. Transport of Sphingomyelin (D18:1/17:0), Vescicular (MAR11707), EC 3.6.3.1
   Sm (D18:1/17:0), Sphingomyelin [extracellular] → Sm (D18:1/17:0), Sphingomyelin [cytosol]
   Evidence: PMID 11581500, 10856719

3915. Transport of Sphingomyelin (D18:1/17:0), Active (MAR11706), EC 3.6.3.44
   ATP [cytosol] + H2O [cytosol] + Sm (D18:1/17:0), Sphingomyelin [cytosol] → ADP [cytosol] + H+ [cytosol] + Pi [cytosol] + Sm (D18:1/17:0), Sphingomyelin [extracellular]
   Genes: ABCB1 or ABCC1

3916. Transport of Sphingomyelin (D18:1/18:0) (MAR11636)
   Sm (D18:1/18:0), Sphingomyelin [cytosol] → Sm (D18:1/18:0), Sphingomyelin [extracellular] Closed in the default model.

3917. Transport of Sphingomyelin (D18:1/18:0), Vescicular (MAR11709)
   Sm (D18:1/18:0), Sphingomyelin [extracellular] → Sm (D18:1/18:0), Sphingomyelin [cytosol]
   Evidence: PMID 11581500, 10856719

3918. Transport of Sphingomyelin (D18:1/18:0), Active (MAR11708), EC 3.6.3.44
   ATP [cytosol] + H2O [cytosol] + Sm (D18:1/18:0), Sphingomyelin [cytosol] → ADP [cytosol] + H+ [cytosol] + Pi [cytosol] + Sm (D18:1/18:0), Sphingomyelin [extracellular]
   Genes: ABCB1 or ABCC1

3919. Transport of Sphingomyelin (D18:1/18:1) (MAR11637)
   Sm (D18:1/18:1), Sphingomyelin [cytosol] → Sm (D18:1/18:1), Sphingomyelin [extracellular] Closed in the default model.

3920. Transport of Sphingomyelin (D18:1/18:1), Vescicular (MAR11711)
   Sm (D18:1/18:1), Sphingomyelin [extracellular] → Sm (D18:1/18:1), Sphingomyelin [cytosol]
   Evidence: PMID 11581500, 10856719

3921. Transport of Sphingomyelin (D18:1/18:1), Active (MAR11710), EC 3.6.3.44
   ATP [cytosol] + H2O [cytosol] + Sm (D18:1/18:1), Sphingomyelin [cytosol] → ADP [cytosol] + H+ [cytosol] + Pi [cytosol] + Sm (D18:1/18:1), Sphingomyelin [extracellular]
   Genes: ABCB1 or ABCC1

3922. Transport of Sphingomyelin (D18:1/20:0) (MAR11638)
   Sm (D18:1/20:0), Sphingomyelin [cytosol] → Sm (D18:1/20:0), Sphingomyelin [extracellular] Closed in the default model.

3923. Transport of Sphingomyelin (D18:1/20:0), Vescicular (MAR11713)
   Sm (D18:1/20:0), Sphingomyelin [extracellular] → Sm (D18:1/20:0), Sphingomyelin [cytosol]
   Evidence: PMID 11581500, 10856719

3924. Transport of Sphingomyelin (D18:1/20:0), Active (MAR11712), EC 3.6.3.44
   ATP [cytosol] + H2O [cytosol] + Sm (D18:1/20:0), Sphingomyelin [cytosol] → ADP [cytosol] + H+ [cytosol] + Pi [cytosol] + Sm (D18:1/20:0), Sphingomyelin [extracellular]
   Genes: ABCB1 or ABCC1

3925. Transport of Sphingomyelin (D18:1/20:1) (MAR11639)
   Sm (D18:1/20:1), Sphingomyelin [cytosol] → Sm (D18:1/20:1), Sphingomyelin [extracellular] Closed in the default model.

3926. Transport of Sphingomyelin (D18:1/20:1), Vescicular (MAR11715)
   Sm (D18:1/20:1), Sphingomyelin [extracellular] → Sm (D18:1/20:1), Sphingomyelin [cytosol]
   Evidence: PMID 11581500, 10856719

3927. Transport of Sphingomyelin (D18:1/20:1), Active (MAR11714), EC 3.6.3.44
   ATP [cytosol] + H2O [cytosol] + Sm (D18:1/20:1), Sphingomyelin [cytosol] → ADP [cytosol] + H+ [cytosol] + Pi [cytosol] + Sm (D18:1/20:1), Sphingomyelin [extracellular]
   Genes: ABCB1 or ABCC1

3928. Transport of Sphingomyelin (D18:1/21:0) (MAR11640)
   Sm (D18:1/21:0), Sphingomyelin [cytosol] → Sm (D18:1/21:0), Sphingomyelin [extracellular] Closed in the default model.

3929. Transport of Sphingomyelin (D18:1/21:0), Vescicular (MAR11717)
   Sm (D18:1/21:0), Sphingomyelin [extracellular] → Sm (D18:1/21:0), Sphingomyelin [cytosol]
   Evidence: PMID 11581500, 10856719

3930. Transport of Sphingomyelin (D18:1/21:0), Active (MAR11716), EC 3.6.3.44
   ATP [cytosol] + H2O [cytosol] + Sm (D18:1/21:0), Sphingomyelin [cytosol] → ADP [cytosol] + H+ [cytosol] + Pi [cytosol] + Sm (D18:1/21:0), Sphingomyelin [extracellular]
   Genes: ABCB1 or ABCC1

3931. Transport of Sphingomyelin (D18:1/22:0) (MAR11641)
   Sm (D18:1/22:0), Sphingomyelin [cytosol] → Sm (D18:1/22:0), Sphingomyelin [extracellular] Closed in the default model.

3932. Transport of Sphingomyelin (D18:1/22:0), Vescicular Transport (MAR11719)
   Sm (D18:1/22:0), Sphingomyelin [extracellular] → Sm (D18:1/22:0), Sphingomyelin [cytosol]
   Evidence: PMID 11581500, 10856719

3933. Transport of Sphingomyelin (D18:1/22:0), Active Transport (MAR11718), EC 3.6.3.44
   ATP [cytosol] + H2O [cytosol] + Sm (D18:1/22:0), Sphingomyelin [cytosol] → ADP [cytosol] + H+ [cytosol] + Pi [cytosol] + Sm (D18:1/22:0), Sphingomyelin [extracellular]
   Genes: ABCB1 or ABCC1

3934. Transport of Sphingomyelin (D18:1/22:1) (MAR11642), EC 2.3.1.13
   Sm (D18:1/22:1), Sphingomyelin [cytosol] → Sm (D18:1/22:1), Sphingomyelin [extracellular] Closed in the default model.

3935. Transport of Sphingomyelin (D18:1/22:1), Vescicular (MAR11721)
   Sm (D18:1/22:1), Sphingomyelin [extracellular] → Sm (D18:1/22:1), Sphingomyelin [cytosol]
   Evidence: PMID 11581500, 10856719

3936. Transport of Sphingomyelin (D18:1/22:1), Active (MAR11720), EC 3.6.3.44
   ATP [cytosol] + H2O [cytosol] + Sm (D18:1/22:1), Sphingomyelin [cytosol] → ADP [cytosol] + H+ [cytosol] + Pi [cytosol] + Sm (D18:1/22:1), Sphingomyelin [extracellular]
   Genes: ABCB1 or ABCC1

3937. Transport of Sphingomyelin (D18:1/23:0) (MAR11643)
   Sm (D18:1/23:0), Sphingomyelin [cytosol] → Sm (D18:1/23:0), Sphingomyelin [extracellular] Closed in the default model.

3938. Transport of Sphingomyelin (D18:1/23:0), Vescicular (MAR11723)
   Sm (D18:1/23:0), Sphingomyelin [extracellular] → Sm (D18:1/23:0), Sphingomyelin [cytosol]
   Evidence: PMID 11581500, 10856719

3939. Transport of Sphingomyelin (D18:1/23:0), Active (MAR11722), EC 3.6.3.44
   ATP [cytosol] + H2O [cytosol] + Sm (D18:1/23:0), Sphingomyelin [cytosol] → ADP [cytosol] + H+ [cytosol] + Pi [cytosol] + Sm (D18:1/23:0), Sphingomyelin [extracellular]
   Genes: ABCB1 or ABCC1

3940. Transport of Sphingomyelin (D18:0/24:0) (MAR11644)
   Sm (D18:0/24:0), Sphingomyelin [cytosol] → Sm (D18:0/24:0), Sphingomyelin [extracellular] Closed in the default model.

3941. Transport of Sphingomyelin (D18:0/24:0), Vescicular Transport (MAR11725)
   Sm (D18:0/24:0), Sphingomyelin [extracellular] → Sm (D18:0/24:0), Sphingomyelin [cytosol]
   Evidence: PMID 11581500, 10856719

3942. Transport of Sphingomyelin (D18:0/24:0), Active Transport (MAR11724), EC 3.6.3.44
   ATP [cytosol] + H2O [cytosol] + Sm (D18:0/24:0), Sphingomyelin [cytosol] → ADP [cytosol] + H+ [cytosol] + Pi [cytosol] + Sm (D18:0/24:0), Sphingomyelin [extracellular]
   Genes: ABCB1 or ABCC1

3943. Transport of Sphingomyelin (D18:0/25:0) (MAR11645)
   Sm (D18:0/25:0), Sphingomyelin [cytosol] → Sm (D18:0/25:0), Sphingomyelin [extracellular] Closed in the default model.

3944. Transport of Sphingomyelin (D18:0/25:0), Vescicular Transport (MAR11727)
   Sm (D18:0/25:0), Sphingomyelin [extracellular] → Sm (D18:0/25:0), Sphingomyelin [cytosol]
   Evidence: PMID 11581500, 10856719

3945. Transport of Sphingomyelin (D18:0/25:0), Active Transport (MAR11726), EC 3.6.3.44
   ATP [cytosol] + H2O [cytosol] + Sm (D18:0/25:0), Sphingomyelin [cytosol] → ADP [cytosol] + H+ [cytosol] + Pi [cytosol] + Sm (D18:0/25:0), Sphingomyelin [extracellular]
   Genes: ABCB1 or ABCC1

3946. Transport of 2-Hydroxy-Isocaproate, Extracellular, Uptake (MAR11728), EC 3.6.3.44
   2-Hydroxy-Isocaproate [extracellular] → 2-Hydroxy-Isocaproate [cytosol] Closed in the default model.

3947. Transport of 2-Hydroxy-Isocaproate, Extracellular, Secretion (MAR11729)
   2-Hydroxy-Isocaproate [cytosol] → 2-Hydroxy-Isocaproate [extracellular] Closed in the default model.

3948. Facilitated Diffusion via Aquaporin into Extracellular Space (MAR11775), EC 3.6.3.44
   methylamine [cytosol] ⇌ methylamine [extracellular]
   Genes: AQP8
   Evidence: PMID 15948717

3949. Transport via Proton Antiport (Ammonium Transporter Rh Type C Or Type B) into Extracellular Space (MAR11803)
   H+ [cytosol] + methylamine [extracellular] → H+ [extracellular] + methylamine [cytosol]
   Genes: RHBG or RHCG Closed in the default model.

3950. Uptake via Octn2 Transporter into Extracellular Space (MAR11808)
   Na+ [extracellular] + hexadecenoylcarnitine(9) [extracellular] → hexadecenoylcarnitine(9) [cytosol] + Na+ [cytosol]
   Genes: SLC1A5 or SLC22A5
   Evidence: PMID 9685390, 11306651 Closed in the default model.

3951. Passive Diffusion into Extracellular Space (MAR11948)
   hexadecenoylcarnitine(9) [cytosol] ⇌ hexadecenoylcarnitine(9) [extracellular]
   Evidence: PMID 26037250

3952. Transport As Vitamin D (MAR11815)
   calcitriol [extracellular] → calcitriol [cytosol]
   Genes: NPC1L1 or SCARB1 or CD36

3953. Assumed Passive Diffusion into Extracellular Space (MAR11964)
   calcitriol [cytosol] → calcitriol [extracellular] Closed in the default model.

3954. Transport of Apo B, Extracellular (MAR11986)
   apoB100 [cytosol] → apoB100 [extracellular] Closed in the default model.

3955. Transport of Apo B, Extracellular (MAR11988)
   apoB100 [extracellular] → apoB100 [cytosol] Closed in the default model.

3956. Transport of Apo C1, Extracellular (MAR11989)
   apoC1 [cytosol] → apoC1 [extracellular] Closed in the default model.

3957. Transport of Apo C1, Extracellular (MAR11991)
   apoC1 [extracellular] → apoC1 [cytosol] Closed in the default model.

3958. Transport of Apo C2, Extracellular (MAR11992)
   apoC2 [cytosol] → apoC2 [extracellular] Closed in the default model.

3959. Transport of Apo C2, Extracellular (MAR11994)
   apoC2 [extracellular] → apoC2 [cytosol] Closed in the default model.

3960. Transport of Apo C3, Extracellular (MAR11995)
   apoC3 [cytosol] → apoC3 [extracellular] Closed in the default model.

3961. Transport of Apo C3, Extracellular (MAR11997)
   apoC3 [extracellular] → apoC3 [cytosol] Closed in the default model.

3962. Transport of Apo E, Extracellular (MAR11998)
   apoE [cytosol] → apoE [extracellular]

3963. Transport of Apo E, Extracellular (MAR12000)
   apoE [extracellular] → apoE [cytosol] Closed in the default model.

3964. 12-Dehydrocholic acid ABC bile acid transporter (MAR12142)
   ATP [cytosol] + H2O [cytosol] + 12-Dehydrocholic acid; 12-Oxodeoxycholic acid; 12oxo-3alpha,7alpha-Dihydroxy-5beta-cholan-24-oic acid [cytosol] → ADP [cytosol] + H+ [cytosol] + Pi [cytosol] + 12-Dehydrocholic acid; 12-Oxodeoxycholic acid; 12oxo-3alpha,7alpha-Dihydroxy-5beta-cholan-24-oic acid [extracellular]
   Genes: ABCC2 or ABCB11 or ABCC3 or ABCC4
   Evidence: PMID 25210150, 26579438, 23506869 Closed in the default model.

3965. 12-Dehydrocholic acid transport via bicarbonate countertransport (MAR12143)
   HCO3- [cytosol] + 12-Dehydrocholic acid; 12-Oxodeoxycholic acid; 12oxo-3alpha,7alpha-Dihydroxy-5beta-cholan-24-oic acid [extracellular] → HCO3- [extracellular] + 12-Dehydrocholic acid; 12-Oxodeoxycholic acid; 12oxo-3alpha,7alpha-Dihydroxy-5beta-cholan-24-oic acid [cytosol]
   Genes: SLCO1B3 or SLCO1B1 or SLC51A or SLC51B
   Evidence: PMID 25210150, 26579438 Closed in the default model.

3966. 12-Dehydrocholic acid transport via sodium cotransport (MAR12144)
   2 Na+ [extracellular] + 12-Dehydrocholic acid; 12-Oxodeoxycholic acid; 12oxo-3alpha,7alpha-Dihydroxy-5beta-cholan-24-oic acid [extracellular] → 2 Na+ [cytosol] + 12-Dehydrocholic acid; 12-Oxodeoxycholic acid; 12oxo-3alpha,7alpha-Dihydroxy-5beta-cholan-24-oic acid [cytosol]
   Genes: SLC10A1 or SLC10A2
   Evidence: PMID 25210150, 26579438 Closed in the default model.

3967. 3-Dehydrochenodeoxycholic acid ABC bile acid transporter (MAR12147)
   ATP [cytosol] + H2O [cytosol] + 3-Dehydrochenodeoxychollyc acid; 7oxo-3alpha-hydroxy-5beta-cholan-24-oic acid [cytosol] → ADP [cytosol] + H+ [cytosol] + Pi [cytosol] + 3-Dehydrochenodeoxychollyc acid; 7oxo-3alpha-hydroxy-5beta-cholan-24-oic acid [extracellular]
   Genes: ABCC2 or ABCB11 or ABCC3 or ABCC4
   Evidence: PMID 25210150, 26579438, 23506869 Closed in the default model.

3968. 3-Dehydrochenodeoxycholic acid transport via bicarbonate countertransport (MAR12148)
   HCO3- [cytosol] + 3-Dehydrochenodeoxychollyc acid; 7oxo-3alpha-hydroxy-5beta-cholan-24-oic acid [extracellular] → HCO3- [extracellular] + 3-Dehydrochenodeoxychollyc acid; 7oxo-3alpha-hydroxy-5beta-cholan-24-oic acid [cytosol]
   Genes: SLCO1B3 or SLCO1B1 or SLC51A or SLC51B
   Evidence: PMID 25210150, 26579438 Closed in the default model.

3969. 3-Dehydrochenodeoxycholic acid transport via sodium cotransport (MAR12149)
   2 Na+ [extracellular] + 3-Dehydrochenodeoxychollyc acid; 7oxo-3alpha-hydroxy-5beta-cholan-24-oic acid [extracellular] → 2 Na+ [cytosol] + 3-Dehydrochenodeoxychollyc acid; 7oxo-3alpha-hydroxy-5beta-cholan-24-oic acid [cytosol]
   Genes: SLC10A1 or SLC10A2
   Evidence: PMID 25210150, 26579438 Closed in the default model.

3970. 3-Dehydrocholic acid  ABC bile acid transporter (MAR12150)
   ATP [cytosol] + H2O [cytosol] + 3-Dehydrocholic acid; 3oxo-7alpha,12alpha-Dihydroxy-5beta-cholan-24-oic acid [cytosol] → ADP [cytosol] + H+ [cytosol] + Pi [cytosol] + 3-Dehydrocholic acid; 3oxo-7alpha,12alpha-Dihydroxy-5beta-cholan-24-oic acid [extracellular]
   Genes: ABCC2 or ABCB11 or ABCC3 or ABCC4
   Evidence: PMID 25210150, 26579438, 23506869 Closed in the default model.

3971. 3-Dehydrocholic acid  transport via bicarbonate countertransport (MAR12151)
   HCO3- [cytosol] + 3-Dehydrocholic acid; 3oxo-7alpha,12alpha-Dihydroxy-5beta-cholan-24-oic acid [extracellular] → HCO3- [extracellular] + 3-Dehydrocholic acid; 3oxo-7alpha,12alpha-Dihydroxy-5beta-cholan-24-oic acid [cytosol]
   Genes: SLCO1B3 or SLCO1B1 or SLC51A or SLC51B
   Evidence: PMID 25210150, 26579438 Closed in the default model.

3972. 3-Dehydrocholic acid  transport via sodium cotransport (MAR12152)
   2 Na+ [extracellular] + 3-Dehydrocholic acid; 3oxo-7alpha,12alpha-Dihydroxy-5beta-cholan-24-oic acid [extracellular] → 2 Na+ [cytosol] + 3-Dehydrocholic acid; 3oxo-7alpha,12alpha-Dihydroxy-5beta-cholan-24-oic acid [cytosol]
   Genes: SLC10A1 or SLC10A2
   Evidence: PMID 25210150, 26579438 Closed in the default model.

3973. 3-dehydro-deoxycholic acid ABC bile acid transporter (MAR12153)
   ATP [cytosol] + H2O [cytosol] + 3-dehydro-Deoxycholate [cytosol] → ADP [cytosol] + H+ [cytosol] + Pi [cytosol] + 3-dehydro-Deoxycholate [extracellular]
   Genes: ABCC2 or ABCB11 or ABCC3
   Evidence: PMID 25210150, 26579438 Closed in the default model.

3974. 3-dehydro-deoxycholic acid transport via bicarbonate countertransport (MAR12155)
   HCO3- [cytosol] + 3-dehydro-Deoxycholate [extracellular] → HCO3- [extracellular] + 3-dehydro-Deoxycholate [cytosol]
   Genes: SLCO1B3 or SLCO1B1 or SLC51A or SLC51B
   Evidence: PMID 25210150, 26579438 Closed in the default model.

3975. 3-dehydro-deoxycholic acid transport via sodium cotransport (MAR12156)
   2 Na+ [extracellular] + 3-dehydro-Deoxycholate [extracellular] → 2 Na+ [cytosol] + 3-dehydro-Deoxycholate [cytosol]
   Genes: SLC10A1 or SLC10A2
   Evidence: PMID 25210150, 26579438 Closed in the default model.

3976. 3-dehydro-lithocholic acid ABC bile acid transporter (MAR12157)
   ATP [cytosol] + H2O [cytosol] + 3-dehydro-Lithocholate [cytosol] → ADP [cytosol] + H+ [cytosol] + Pi [cytosol] + 3-dehydro-Lithocholate [extracellular]
   Genes: ABCC2 or ABCB11 or ABCC3
   Evidence: PMID 25210150, 26579438 Closed in the default model.

3977. 3-dehydro-lithocholic acid transport via bicarbonate countertransport (MAR12159)
   HCO3- [cytosol] + 3-dehydro-Lithocholate [extracellular] → HCO3- [extracellular] + 3-dehydro-Lithocholate [cytosol]
   Genes: SLCO1B3 or SLCO1B1 or SLC51A or SLC51B
   Evidence: PMID 25210150, 26579438 Closed in the default model.

3978. 3-dehydro-lithocholic acid transport via sodium cotransport (MAR12160)
   2 Na+ [extracellular] + 3-dehydro-Lithocholate [extracellular] → 2 Na+ [cytosol] + 3-dehydro-Lithocholate [cytosol]
   Genes: SLC10A1 or SLC10A2
   Evidence: PMID 25210150, 26579438 Closed in the default model.

3979. 7-Dehydrochenodeoxycholic acid ABC bile acid transporter (MAR12161)
   ATP [cytosol] + H2O [cytosol] + 7-Dehydrochenodeoxycholic acid; 7oxo-3alpha-hydroxy-5beta-cholan-24-oic acid [cytosol] → ADP [cytosol] + H+ [cytosol] + Pi [cytosol] + 7-Dehydrochenodeoxycholic acid; 7oxo-3alpha-hydroxy-5beta-cholan-24-oic acid [extracellular]
   Genes: ABCC2 or ABCB11 or ABCC3 or ABCC4
   Evidence: PMID 25210150, 26579438, 23506869 Closed in the default model.

3980. 7-Dehydrochenodeoxycholic acid transport via bicarbonate countertransport (MAR12162)
   HCO3- [cytosol] + 7-Dehydrochenodeoxycholic acid; 7oxo-3alpha-hydroxy-5beta-cholan-24-oic acid [extracellular] → HCO3- [extracellular] + 7-Dehydrochenodeoxycholic acid; 7oxo-3alpha-hydroxy-5beta-cholan-24-oic acid [cytosol]
   Genes: SLCO1B3 or SLCO1B1 or SLC51A or SLC51B
   Evidence: PMID 25210150, 26579438 Closed in the default model.

3981. 7-Dehydrochenodeoxycholic acid transport via sodium cotransport (MAR12163)
   2 Na+ [extracellular] + 7-Dehydrochenodeoxycholic acid; 7oxo-3alpha-hydroxy-5beta-cholan-24-oic acid [extracellular] → 2 Na+ [cytosol] + 7-Dehydrochenodeoxycholic acid; 7oxo-3alpha-hydroxy-5beta-cholan-24-oic acid [cytosol]
   Genes: SLC10A1 or SLC10A2
   Evidence: PMID 25210150, 26579438 Closed in the default model.

3982. 7-Dehydrocholic acid ABC bile acid transporter (MAR12164)
   ATP [cytosol] + H2O [cytosol] + 7-Dehydrocholic acid; 7-Oxodeoxycholic acid; 7oxo-3alpha,12alpha-Dihydroxy-5beta-cholan-24-oic acid [cytosol] → ADP [cytosol] + H+ [cytosol] + Pi [cytosol] + 7-Dehydrocholic acid; 7-Oxodeoxycholic acid; 7oxo-3alpha,12alpha-Dihydroxy-5beta-cholan-24-oic acid [extracellular]
   Genes: ABCC2 or ABCB11 or ABCC3 or ABCC4
   Evidence: PMID 25210150, 26579438, 23506869 Closed in the default model.

3983. 7-Dehydrocholic acid transport via bicarbonate countertransport (MAR12165)
   HCO3- [cytosol] + 7-Dehydrocholic acid; 7-Oxodeoxycholic acid; 7oxo-3alpha,12alpha-Dihydroxy-5beta-cholan-24-oic acid [extracellular] → HCO3- [extracellular] + 7-Dehydrocholic acid; 7-Oxodeoxycholic acid; 7oxo-3alpha,12alpha-Dihydroxy-5beta-cholan-24-oic acid [cytosol]
   Genes: SLCO1B3 or SLCO1B1 or SLC51A or SLC51B
   Evidence: PMID 25210150, 26579438 Closed in the default model.

3984. 7-Dehydrocholic acid transport via sodium cotransport (MAR12166)
   2 Na+ [extracellular] + 7-Dehydrocholic acid; 7-Oxodeoxycholic acid; 7oxo-3alpha,12alpha-Dihydroxy-5beta-cholan-24-oic acid [extracellular] → 2 Na+ [cytosol] + 7-Dehydrocholic acid; 7-Oxodeoxycholic acid; 7oxo-3alpha,12alpha-Dihydroxy-5beta-cholan-24-oic acid [cytosol]
   Genes: SLC10A1 or SLC10A2
   Evidence: PMID 25210150, 26579438 Closed in the default model.

3985. Cholic acid 3-sulfate ABC bile acid transporter (MAR12171)
   ATP [cytosol] + H2O [cytosol] + Cholic acid 3-sulfate [cytosol] → ADP [cytosol] + H+ [cytosol] + Pi [cytosol] + Cholic acid 3-sulfate [extracellular]
   Genes: ABCC2 or ABCC3 or ABCG2 or ABCC4
   Evidence: PMID 19131563, 25210150 Closed in the default model.

3986. Cholic acid 3-sulfate transport via bicarbonate countertransport (MAR12172)
   HCO3- [cytosol] + Cholic acid 3-sulfate [extracellular] → HCO3- [extracellular] + Cholic acid 3-sulfate [cytosol]
   Genes: SLCO1B3 or SLCO1B1
   Evidence: PMID 19131563 Closed in the default model.

3987. Coprostanol ABC bile acid transporter (MAR12184)
   ATP [cytosol] + H2O [cytosol] + Coprostanol [cytosol] → ADP [cytosol] + H+ [cytosol] + Pi [cytosol] + Coprostanol [extracellular]
   Genes: ABCC2 or ABCB11 or ABCC3 or ABCC4
   Evidence: PMID 25210150, 26579438, 23506869 Closed in the default model.

3988. Coprostanol transport via bicarbonate countertransport (MAR12185)
   HCO3- [cytosol] + Coprostanol [extracellular] → HCO3- [extracellular] + Coprostanol [cytosol]
   Genes: SLCO1B3 or SLCO1B1 or SLC51A or SLC51B
   Evidence: PMID 25210150, 26579438 Closed in the default model.

3989. Coprostanol transport via sodium cotransport (MAR12186)
   2 Na+ [extracellular] + Coprostanol [extracellular] → 2 Na+ [cytosol] + Coprostanol [cytosol]
   Genes: SLC10A1 or SLC10A2
   Evidence: PMID 25210150, 26579438 Closed in the default model.

3990. Deoxycholic acid 3-sulfate ABC bile acid transporter (MAR12195)
   ATP [cytosol] + H2O [cytosol] + Deoxycholic acid 3-sulfate [cytosol] → ADP [cytosol] + H+ [cytosol] + Pi [cytosol] + Deoxycholic acid 3-sulfate [extracellular]
   Genes: ABCC2 or ABCC3 or ABCG2 or ABCC4
   Evidence: PMID 19131563, 25210150 Closed in the default model.

3991. Deoxycholic acid 3-sulfate transport via bicarbonate countertransport (MAR12196)
   HCO3- [cytosol] + Deoxycholic acid 3-sulfate [extracellular] → HCO3- [extracellular] + Deoxycholic acid 3-sulfate [cytosol]
   Genes: SLCO1B3 or SLCO1B1
   Evidence: PMID 19131563 Closed in the default model.

3992. Glycocholic acid 3-sulfate ABC bile acid transporter (MAR12234)
   ATP [cytosol] + H2O [cytosol] + Glycocholic acid 3-sulfate [cytosol] → ADP [cytosol] + H+ [cytosol] + Pi [cytosol] + Glycocholic acid 3-sulfate [extracellular]
   Genes: ABCC2 or ABCC3 or ABCG2 or ABCC4
   Evidence: PMID 19131563, 25210150 Closed in the default model.

3993. Glycocholic acid 3-sulfate transport via bicarbonate countertransport (MAR12235)
   HCO3- [cytosol] + Glycocholic acid 3-sulfate [extracellular] → HCO3- [extracellular] + Glycocholic acid 3-sulfate [cytosol]
   Genes: SLCO1B3 or SLCO1B1
   Evidence: PMID 19131563 Closed in the default model.

3994. Glycochenodeoxycholic acid 3-sulfate ABC bile acid transporter (MAR12237)
   ATP [cytosol] + H2O [cytosol] + Glycochenodeoxycholic acid 3-sulfate [cytosol] → ADP [cytosol] + H+ [cytosol] + Pi [cytosol] + Glycochenodeoxycholic acid 3-sulfate [extracellular]
   Genes: ABCC2 or ABCC3 or ABCG2 or ABCC4
   Evidence: PMID 19131563, 25210150 Closed in the default model.

3995. Glycochenodeoxycholic acid 3-sulfate via bicarbonate countertransport (MAR12238)
   HCO3- [cytosol] + Glycochenodeoxycholic acid 3-sulfate [extracellular] → HCO3- [extracellular] + Glycochenodeoxycholic acid 3-sulfate [cytosol]
   Genes: SLCO1B3 or SLCO1B1
   Evidence: PMID 19131563 Closed in the default model.

3996. Glycodeoxycholic acid 3-sulfate ABC bile acid transporter (MAR12240)
   ATP [cytosol] + H2O [cytosol] + Glycodeoxycholic acid 3-sulfate [cytosol] → ADP [cytosol] + H+ [cytosol] + Pi [cytosol] + Glycodeoxycholic acid 3-sulfate [extracellular]
   Genes: ABCC2 or ABCC3 or ABCG2 or ABCC4
   Evidence: PMID 19131563, 25210150 Closed in the default model.

3997. Glycodeoxycholic acid 3-sulfate via bicarbonate countertransport (MAR12241)
   HCO3- [cytosol] + Glycodeoxycholic acid 3-sulfate [extracellular] → HCO3- [extracellular] + Glycodeoxycholic acid 3-sulfate [cytosol]
   Genes: SLCO1B3 or SLCO1B1
   Evidence: PMID 19131563 Closed in the default model.

3998. Glycoursodeoxycholic acid 3-sulfate ABC bile acid transporter (MAR12243)
   ATP [cytosol] + H2O [cytosol] + Glycoursodeoxycholic acid 3-sulfate [cytosol] → ADP [cytosol] + H+ [cytosol] + Pi [cytosol] + Glycoursodeoxycholic acid 3-sulfate [extracellular]
   Genes: ABCC2 or ABCC3 or ABCG2 or ABCC4
   Evidence: PMID 19131563, 25210150 Closed in the default model.

3999. Glycoursodeoxycholic acid 3-sulfate via bicarbonate countertransport (MAR12244)
   HCO3- [cytosol] + Glycoursodeoxycholic acid 3-sulfate [extracellular] → HCO3- [extracellular] + Glycoursodeoxycholic acid 3-sulfate [cytosol]
   Genes: SLCO1B3 or SLCO1B1
   Evidence: PMID 19131563 Closed in the default model.

4000. hyocholic acid ABC bile acid transporter (MAR12262)
   ATP [cytosol] + H2O [cytosol] + Hyocholic acid; gamma-Muricholate [cytosol] → ADP [cytosol] + H+ [cytosol] + Pi [cytosol] + Hyocholic acid; gamma-Muricholate [extracellular]
   Genes: ABCC2 or ABCB11 or ABCC3
   Evidence: PMID 25210150, 26579438 Closed in the default model.

4001. hyocholic acid transport via bicarbonate countertransport (MAR12263)
   HCO3- [cytosol] + Hyocholic acid; gamma-Muricholate [extracellular] → HCO3- [extracellular] + Hyocholic acid; gamma-Muricholate [cytosol]
   Genes: SLCO1B3 or SLCO1B1 or SLC51A or SLC51B
   Evidence: PMID 25210150, 26579438 Closed in the default model.

4002. Bile salt transport (hyocholic acid) (MAR12265)
   Hyocholic acid; gamma-Muricholate [cytosol] → Hyocholic acid; gamma-Muricholate [endoplasmic reticulum]
   Evidence: PMID 15975683 Closed in the default model.

4003. hyocholic acid transport via sodium cotransport (MAR12264)
   2 Na+ [extracellular] + Hyocholic acid; gamma-Muricholate [extracellular] → 2 Na+ [cytosol] + Hyocholic acid; gamma-Muricholate [cytosol]
   Genes: SLC10A1 or SLC10A2
   Evidence: PMID 25210150, 26579438 Closed in the default model.

4004. Isochenodeoxycholic acid ABC bile acid transporter (MAR12266)
   ATP [cytosol] + H2O [cytosol] + Isochenodeoxycholic acid; 3beta,7alpha-Dihydroxy-5beta-cholanic acid [cytosol] → ADP [cytosol] + H+ [cytosol] + Pi [cytosol] + Isochenodeoxycholic acid; 3beta,7alpha-Dihydroxy-5beta-cholanic acid [extracellular]
   Genes: ABCC2 or ABCB11 or ABCC3 or ABCC4
   Evidence: PMID 25210150, 26579438, 23506869 Closed in the default model.

4005. Isochenodeoxycholic acid transport via bicarbonate countertransport (MAR12267)
   HCO3- [cytosol] + Isochenodeoxycholic acid; 3beta,7alpha-Dihydroxy-5beta-cholanic acid [extracellular] → HCO3- [extracellular] + Isochenodeoxycholic acid; 3beta,7alpha-Dihydroxy-5beta-cholanic acid [cytosol]
   Genes: SLCO1B3 or SLCO1B1 or SLC51A or SLC51B
   Evidence: PMID 25210150, 26579438 Closed in the default model.

4006. Isochenodeoxycholic acid transport via sodium cotransport (MAR12268)
   2 Na+ [extracellular] + Isochenodeoxycholic acid; 3beta,7alpha-Dihydroxy-5beta-cholanic acid [extracellular] → 2 Na+ [cytosol] + Isochenodeoxycholic acid; 3beta,7alpha-Dihydroxy-5beta-cholanic acid [cytosol]
   Genes: SLC10A1 or SLC10A2
   Evidence: PMID 25210150, 26579438 Closed in the default model.

4007. Isocholic acid ABC bile acid transporter (MAR12269)
   ATP [cytosol] + H2O [cytosol] + Isochenodeoxycholic acid; 3beta,7alpha,12alpha-Trihydroxy-5beta-cholanic acid [cytosol] → ADP [cytosol] + H+ [cytosol] + Pi [cytosol] + Isochenodeoxycholic acid; 3beta,7alpha,12alpha-Trihydroxy-5beta-cholanic acid [extracellular]
   Genes: ABCC2 or ABCB11 or ABCC3 or ABCC4
   Evidence: PMID 25210150, 26579438, 23506869 Closed in the default model.

4008. Isocholic acid transport via bicarbonate countertransport (MAR12270)
   HCO3- [cytosol] + Isochenodeoxycholic acid; 3beta,7alpha,12alpha-Trihydroxy-5beta-cholanic acid [extracellular] → HCO3- [extracellular] + Isochenodeoxycholic acid; 3beta,7alpha,12alpha-Trihydroxy-5beta-cholanic acid [cytosol]
   Genes: SLCO1B3 or SLCO1B1 or SLC51A or SLC51B
   Evidence: PMID 25210150, 26579438 Closed in the default model.

4009. Isocholic acid transport via sodium cotransport (MAR12271)
   2 Na+ [extracellular] + Isochenodeoxycholic acid; 3beta,7alpha,12alpha-Trihydroxy-5beta-cholanic acid [extracellular] → 2 Na+ [cytosol] + Isochenodeoxycholic acid; 3beta,7alpha,12alpha-Trihydroxy-5beta-cholanic acid [cytosol]
   Genes: SLC10A1 or SLC10A2
   Evidence: PMID 25210150, 26579438 Closed in the default model.

4010. Lithocholic acid 3-sulfate ABC bile acid transporter (MAR12280)
   ATP [cytosol] + H2O [cytosol] + Lithocholic acid 3-sulfate [cytosol] → ADP [cytosol] + H+ [cytosol] + Pi [cytosol] + Lithocholic acid 3-sulfate [extracellular]
   Genes: ABCC2 or ABCC3 or ABCG2 or ABCC4
   Evidence: PMID 19131563, 25210150 Closed in the default model.

4011. Lithocholic acid 3-sulfate transport via bicarbonate countertransport (MAR12281)
   HCO3- [cytosol] + Lithocholic acid 3-sulfate [extracellular] → HCO3- [extracellular] + Lithocholic acid 3-sulfate [cytosol]
   Genes: SLCO1B3 or SLCO1B1
   Evidence: PMID 19131563 Closed in the default model.

4012. Taurocholic acid 3-sulfate ABC bile acid transporter (MAR12284)
   ATP [cytosol] + H2O [cytosol] + Taurocholic acid 3-sulfate [cytosol] → ADP [cytosol] + H+ [cytosol] + Pi [cytosol] + Taurocholic acid 3-sulfate [extracellular]
   Genes: ABCC2 or ABCC3 or ABCG2 or ABCC4
   Evidence: PMID 19131563, 25210150 Closed in the default model.

4013. Taurocholic acid 3-sulfate transport via bicarbonate countertransport (MAR12285)
   HCO3- [cytosol] + Taurocholic acid 3-sulfate [extracellular] → HCO3- [extracellular] + Taurocholic acid 3-sulfate [cytosol]
   Genes: SLCO1B3 or SLCO1B1
   Evidence: PMID 19131563 Closed in the default model.

4014. Taurochenodeoxycholic acid 3-sulfate ABC bile acid transporter (MAR12287)
   ATP [cytosol] + H2O [cytosol] + Taurochenodeoxycholic acid 3-sulfate [cytosol] → ADP [cytosol] + H+ [cytosol] + Pi [cytosol] + Taurochenodeoxycholic acid 3-sulfate [extracellular]
   Genes: ABCC2 or ABCC3 or ABCG2 or ABCC4
   Evidence: PMID 19131563, 25210150 Closed in the default model.

4015. Taurochenodeoxycholic acid 3-sulfate transport via bicarbonate countertransport (MAR12288)
   HCO3- [cytosol] + Taurochenodeoxycholic acid 3-sulfate [extracellular] → HCO3- [extracellular] + Taurochenodeoxycholic acid 3-sulfate [cytosol]
   Genes: SLCO1B3 or SLCO1B1
   Evidence: PMID 19131563 Closed in the default model.

4016. Taurodeoxycholic acid 3-sulfate ABC bile acid transporter (MAR12291)
   ATP [cytosol] + H2O [cytosol] + Taurodeoxycholic acid 3-sulfate [cytosol] → ADP [cytosol] + H+ [cytosol] + Pi [cytosol] + Taurodeoxycholic acid 3-sulfate [extracellular]
   Genes: ABCC2 or ABCC3 or ABCG2 or ABCC4
   Evidence: PMID 19131563, 25210150 Closed in the default model.

4017. Taurodeoxycholic acid 3-sulfate transport via bicarbonate countertransport (MAR12292)
   HCO3- [cytosol] + Taurodeoxycholic acid 3-sulfate [extracellular] → HCO3- [extracellular] + Taurodeoxycholic acid 3-sulfate [cytosol]
   Genes: SLCO1B3 or SLCO1B1
   Evidence: PMID 19131563 Closed in the default model.

4018. taurohyocholic acid ABC bile acid transporter (MAR12294)
   ATP [cytosol] + H2O [cytosol] + Taurohyocholic acid; N-(3alpha,6alpha,7alpha-Trihydroxy-5beta-cholan-24-oyl)taurine [cytosol] → ADP [cytosol] + H+ [cytosol] + Pi [cytosol] + Taurohyocholic acid; N-(3alpha,6alpha,7alpha-Trihydroxy-5beta-cholan-24-oyl)taurine [extracellular]
   Genes: ABCC2 or ABCB11 or ABCC3
   Evidence: PMID 25210150, 26579438 Closed in the default model.

4019. taurohyocholic acid transport via bicarbonate countertransport (MAR12295)
   HCO3- [cytosol] + Taurohyocholic acid; N-(3alpha,6alpha,7alpha-Trihydroxy-5beta-cholan-24-oyl)taurine [extracellular] → HCO3- [extracellular] + Taurohyocholic acid; N-(3alpha,6alpha,7alpha-Trihydroxy-5beta-cholan-24-oyl)taurine [cytosol]
   Genes: SLCO1B3 or SLCO1B1 or SLC51A or SLC51B
   Evidence: PMID 25210150, 26579438 Closed in the default model.

4020. taurohyocholic acid transport via sodium cotransport (MAR12296)
   2 Na+ [extracellular] + Taurohyocholic acid; N-(3alpha,6alpha,7alpha-Trihydroxy-5beta-cholan-24-oyl)taurine [extracellular] → 2 Na+ [cytosol] + Taurohyocholic acid; N-(3alpha,6alpha,7alpha-Trihydroxy-5beta-cholan-24-oyl)taurine [cytosol]
   Genes: SLC10A1 or SLC10A2
   Evidence: PMID 25210150, 26579438 Closed in the default model.

4021. Tauroursodeoxycholic acid 3-sulfate ABC bile acid transporter (MAR12297)
   ATP [cytosol] + H2O [cytosol] + Tauroursodeoxycholic acid 3-sulfate [cytosol] → ADP [cytosol] + H+ [cytosol] + Pi [cytosol] + Tauroursodeoxycholic acid 3-sulfate [extracellular]
   Genes: ABCC2 or ABCC3 or ABCG2 or ABCC4
   Evidence: PMID 19131563, 25210150 Closed in the default model.

4022. Tauroursodeoxycholic acid 3-sulfate transport via bicarbonate countertransport (MAR12298)
   HCO3- [cytosol] + Tauroursodeoxycholic acid 3-sulfate [extracellular] → HCO3- [extracellular] + Tauroursodeoxycholic acid 3-sulfate [cytosol]
   Genes: SLCO1B3 or SLCO1B1
   Evidence: PMID 19131563 Closed in the default model.

4023. Ursocholic acid ABC bile acid transporter (MAR12300)
   ATP [cytosol] + H2O [cytosol] + Ursocholic acid; 3alpha,7beta,12alpha-Trihydroxy-5beta-cholan-24-oic acid; 3alpha,7beta,12alpha-Trihydroxy-5beta-cholanic acid; 7beta-Hydroxyisocholic acid; 7-Epicholic acid [cytosol] → ADP [cytosol] + H+ [cytosol] + Pi [cytosol] + Ursocholic acid; 3alpha,7beta,12alpha-Trihydroxy-5beta-cholan-24-oic acid; 3alpha,7beta,12alpha-Trihydroxy-5beta-cholanic acid; 7beta-Hydroxyisocholic acid; 7-Epicholic acid [extracellular]
   Genes: ABCC2 or ABCB11 or ABCC3 or ABCC4
   Evidence: PMID 25210150, 26579438, 23506869 Closed in the default model.

4024. Ursocholic acid transport via bicarbonate countertransport (MAR12301)
   HCO3- [cytosol] + Ursocholic acid; 3alpha,7beta,12alpha-Trihydroxy-5beta-cholan-24-oic acid; 3alpha,7beta,12alpha-Trihydroxy-5beta-cholanic acid; 7beta-Hydroxyisocholic acid; 7-Epicholic acid [extracellular] → HCO3- [extracellular] + Ursocholic acid; 3alpha,7beta,12alpha-Trihydroxy-5beta-cholan-24-oic acid; 3alpha,7beta,12alpha-Trihydroxy-5beta-cholanic acid; 7beta-Hydroxyisocholic acid; 7-Epicholic acid [cytosol]
   Genes: SLCO1B3 or SLCO1B1 or SLC51A or SLC51B
   Evidence: PMID 25210150, 26579438 Closed in the default model.

4025. Ursocholic acid transport via sodium cotransport (MAR12302)
   2 Na+ [extracellular] + Ursocholic acid; 3alpha,7beta,12alpha-Trihydroxy-5beta-cholan-24-oic acid; 3alpha,7beta,12alpha-Trihydroxy-5beta-cholanic acid; 7beta-Hydroxyisocholic acid; 7-Epicholic acid [extracellular] → 2 Na+ [cytosol] + Ursocholic acid; 3alpha,7beta,12alpha-Trihydroxy-5beta-cholan-24-oic acid; 3alpha,7beta,12alpha-Trihydroxy-5beta-cholanic acid; 7beta-Hydroxyisocholic acid; 7-Epicholic acid [cytosol]
   Genes: SLC10A1 or SLC10A2
   Evidence: PMID 25210150, 26579438 Closed in the default model.

4026. MAR10082
   ATP [cytosol] + H2O [cytosol] + omega-muricholic acid [cytosol] → ADP [cytosol] + H+ [cytosol] + Pi [cytosol] + omega-muricholic acid [extracellular]
   Genes: ABCB11 or ABCC3
   Evidence: PMID 17404808, 19498215

4027. MAR10118
   2 Na+ [extracellular] + omega-muricholic acid [extracellular] → 2 Na+ [cytosol] + omega-muricholic acid [cytosol]
   Genes: SLC10A1
   Evidence: PMID 17404808, 19498215

4028. MAR10103
   ATP [cytosol] + H2O [cytosol] + hyocholic acid [cytosol] → ADP [cytosol] + H+ [cytosol] + Pi [cytosol] + hyocholic acid [extracellular]
   Genes: ABCB11 or ABCC3
   Evidence: PMID 17404808, 19498215

4029. MAR10119
   2 Na+ [extracellular] + hyocholic acid [extracellular] → 2 Na+ [cytosol] + hyocholic acid [cytosol]
   Genes: SLC10A1
   Evidence: PMID 17404808, 19498215

4030. MAR10110
   ATP [cytosol] + H2O [cytosol] + dehydrocholic acid [cytosol] → ADP [cytosol] + H+ [cytosol] + Pi [cytosol] + dehydrocholic acid [extracellular]
   Genes: ABCB11 or ABCC3
   Evidence: PMID 17404808, 19498215

4031. MAR10120
   2 Na+ [extracellular] + dehydrocholic acid [extracellular] → 2 Na+ [cytosol] + dehydrocholic acid [cytosol]
   Genes: SLC10A1
   Evidence: PMID 17404808, 19498215

4032. MAR10125
   ATP [cytosol] + H2O [cytosol] + tauro-hyodeoxycholic acid [cytosol] → ADP [cytosol] + H+ [cytosol] + Pi [cytosol] + tauro-hyodeoxycholic acid [extracellular]
   Genes: ABCB11 or ABCC3
   Evidence: PMID 17404808, 19498215

4033. MAR10127
   2 Na+ [extracellular] + tauro-hyodeoxycholic acid [extracellular] → 2 Na+ [cytosol] + tauro-hyodeoxycholic acid [cytosol]
   Genes: SLC10A1
   Evidence: PMID 17404808, 19498215

Boundary reactions, extracellular, both ways: lathosterol.